Formaldehyde assimilation: Ribulose monophosphate pathway in Escherichia coli str. K-12 substr. W3110
Subsystem of Escherichia coli W3110 SEED model (ModelSEED/ProjectNotebooks), a genome-scale metabolic model of Escherichia coli str. K-12 substr. W3110. It holds 10 reactions and 10 genes.

1. D-Glucose-6-phosphate ketol-isomerase (rxn00558), EC 5.3.1.9
   D-glucose-6-phosphate <=> D-fructose-6-phosphate  (cytosol)
   Genes: peg.3862

2. L-Glutamine:D-fructose-6-phosphate aminotransferase (hexose (rxn00555), EC 2.6.1.16
   L-Glutamine + D-fructose-6-phosphate <=> L-Glutamate + D-Glucosamine phosphate  (cytosol)
   Genes: peg.3394

3. D-Glucosamine-6-phosphate ketol-isomerase(deaminating) (rxn00552), EC 3.5.99.6
   H2O + D-Glucosamine phosphate => NH3 + D-fructose-6-phosphate  (cytosol)
   Genes: peg.652

4. beta-D-Glucose 6-phosphate ketol-isomerase (rxn02380), EC 5.3.1.9
   beta-D-Glucose 6-phosphate <=> D-fructose-6-phosphate  (cytosol)
   Genes: peg.3862

5. D-Glucose-6-phosphate:NADP+ 1-oxoreductase (rxn00604), EC 1.1.1.49
   NADP + D-glucose-6-phosphate <=> NADPH + H+ + 6-phospho-D-glucono-1-5-lactone  (cytosol)
   Genes: peg.1808

6. 6-Phospho-D-glucono-1,5-lactone lactonohydrolase (rxn01476), EC 3.1.1.31
   H2O + 6-phospho-D-glucono-1-5-lactone <=> H+ + 6-Phospho-D-gluconate  (cytosol)
   Genes: peg.734

7. 6-Phospho-D-gluconate hydro-lyase (rxn01477), EC 4.2.1.12
   6-Phospho-D-gluconate => H2O + 2-Keto-3-deoxy-6-phosphogluconate  (cytosol)
   Genes: peg.1807

8. 2-dehydro-3-deoxy-D-gluconate-6-phosphate (rxn03884), EC 4.1.2.14
   2-Keto-3-deoxy-6-phosphogluconate <=> Pyruvate + Glyceraldehyde3-phosphate  (cytosol)
   Genes: peg.1806

9. D-Fructose-1,6-bisphosphate D-glyceraldehyde-3-phosphate-lyase (rxn00786), EC 4.1.2.13
   D-fructose-1,6-bisphosphate <=> Glycerone-phosphate + Glyceraldehyde3-phosphate  (cytosol)
   Genes: (peg.2031) or (peg.2819)

10. 6-Phospho-D-gluconate:NADP+ 2-oxidoreductase (decarboxylating) (rxn01115), EC 1.1.1.44
   NADP + 6-Phospho-D-gluconate => NADPH + CO2 + D-Ribulose5-phosphate  (cytosol)
   Genes: peg.1966